Inorganic Ion Transport and Metabolism in an organism or community that the file does not name
Subsystem of ModelinRefCondition_suc6p (SystemsBioinformatics/cbmpy), a genome-scale metabolic model of an organism or community that the file does not name. It holds 11 reactions.
The model file names no subsystems; reactions are grouped by the subsystem or pathway that their identifiers have in BiGG, VMH, KEGG or MetaCyc, so a group may be only a fragment of its pathway.

1. iron (II) transport via ABC system (periplasm)
   ATP [cytosol] + H2O [cytosol] + Fe2+ [periplasm] -> ADP [cytosol] + H+ [cytosol] + Phosphate [cytosol] + Fe2+ [cytosol]

2. Cobalt (Co+2) ABC transporter (periplasm)
   ATP [cytosol] + H2O [cytosol] + Co2+ [cytosol] -> ADP [cytosol] + H+ [cytosol] + Phosphate [cytosol] + Co2+ [periplasm]

3. sulfate transport via ABC system (periplasm), EC 3.6.3.25
   ATP [cytosol] + H2O [cytosol] + Sulfate [periplasm] -> ADP [cytosol] + H+ [cytosol] + Phosphate [cytosol] + Sulfate [cytosol]

4. sodium transport out via proton antiport (cytoplasm to periplasm)
   H+ [periplasm] + Sodium [cytosol] <-> H+ [cytosol] + Sodium [periplasm]

5. phosphate transport via ABC system (uptake, periplasm), EC 3.6.3.27
   ATP [cytosol] + H2O [cytosol] + Phosphate [periplasm] -> ADP [cytosol] + H+ [cytosol] + 2 Phosphate [cytosol]

6. ammonia ireversible transport (periplasm)
   H+ [periplasm] + Ammonium [periplasm] -> H+ [cytosol] + Ammonium [cytosol]

7. calcium (Ca+2) transport out via proton antiport (periplasm)
   H+ [periplasm] + Calcium [cytosol] -> H+ [cytosol] + Calcium [periplasm]

8. magnesium (+2) transport in via P-type Atpase
   ATP [cytosol] + H2O [cytosol] + magnesium [periplasm] -> ADP [cytosol] + H+ [cytosol] + Phosphate [cytosol] + magnesium [cytosol]

9. molybdate transport via ABC system (periplasm), EC 3.6.3.29
   ATP [cytosol] + H2O [cytosol] + Molybdate [periplasm] -> ADP [cytosol] + H+ [cytosol] + Phosphate [cytosol] + Molybdate [cytosol]

10. Zinc (Zn+2) ABC transporter (periplasm), EC 3.6.3.5
   ATP [cytosol] + H2O [cytosol] + Zinc [cytosol] -> ADP [cytosol] + H+ [cytosol] + Phosphate [cytosol] + Zinc [periplasm]

11. zinc (Zn+2) transport via ABC system (periplasm), EC 3.6.3.5
   ATP [cytosol] + H2O [cytosol] + Zinc [periplasm] -> ADP [cytosol] + H+ [cytosol] + Phosphate [cytosol] + Zinc [cytosol]